tetrapyrrole biosynthesis I (from glutamate) in an organism or community that the file does not name
Subsystem of akk_GCF_023516715.1 (Zhangjyfree/fast-mic-manuscript), a genome-scale metabolic model of an organism or community that the file does not name. It holds 6 reactions and 5 genes.

1. 5-aminolevulinate hydro-lyase (adding 5-aminolevulinate and cyclizing; porphobilinogen-forming), EC 4.2.1.24
   2 5-Aminolevulinate → 2 H2O + H+ + Porphobilinogen  (cytosol)
   Genes: NZ_JAMGSI010000001_1_567
   KEGG R00036; MetaNetX MNXR103095

2. porphobilinogen:(4-[2-carboxyethyl]-3-[carboxymethyl]pyrrol-2-yl)methyltransferase (hydrolysing), EC 2.5.1.61
   H2O + 4 Porphobilinogen → 4 NH3 + Hydroxymethylbilane  (cytosol)
   KEGG R00084; MetaNetX MNXR100658

3. Hydroxymethylbilane hydro-lyase(cyclizing), EC 4.2.1.75
   Hydroxymethylbilane ⇌ H2O + UroporphyrinogenIII  (cytosol)
   Genes: NZ_JAMGSI010000002_1_388
   KEGG R03165; MetaNetX MNXR105139

4. (S)-4-Amino-5-oxopentanoate 4,5-aminomutase, EC 5.4.3.8
   5-Aminolevulinate ⇌ L-Glutamate1-semialdehyde  (cytosol)
   Genes: NZ_JAMGSI010000002_1_977
   KEGG R02272; MetaNetX MNXR99850

5. L-glutamate-semialdehyde: NADP+ oxidoreductase(L-glutamyl-tRNA(Glu)-forming), EC 1.2.1.70
   H+ + NADPH + L-Glutamyl-tRNA-Glu → NADP + L-Glutamate1-semialdehyde + tRNA-Glu  (cytosol)
   Genes: NZ_JAMGSI010000001_1_1437
   KEGG R04109; MetaNetX MNXR100294

6. L-Glutamate:tRNA(Glu) ligase (AMP-forming), EC 6.1.1.17
   ATP + L-Glutamate + tRNA-Glu → PPi + H+ + AMP + L-Glutamyl-tRNA-Glu  (cytosol)
   Genes: NZ_JAMGSI010000001_1_947
   KEGG R05578; MetaNetX MNXR100295

Genes: NZ_JAMGSI010000001_1_567, NZ_JAMGSI010000002_1_977, NZ_JAMGSI010000002_1_388, NZ_JAMGSI010000001_1_1437, NZ_JAMGSI010000001_1_947